One subsystem of MEint4252 (joshamilton/Hamilton_acI_2017), a genome-scale metabolic model of an organism or community that the file does not name: 25 reactions and 15 genes.
The model file names no subsystems; reactions are grouped by the subsystem or pathway that their identifiers have in BiGG, VMH, KEGG or MetaCyc, so a group may be only a fragment of its pathway.

reaction | equation | compartment | EC | gene rule | PMID
Hexadecanoyl-[acyl-carrier protein]:malonyl-CoA | (2E)-Hexadecenoyl-[acp] -> hexadecanoyl-acp | cytosol | 1.3.1.9, 2.3.1.86 | MEint4252_CDS_1213 | -
hexadecanoyl-ACP:[acyl-carrier-protein] transferase | hexadecanoyl-acp <-> Palmitoyl-CoA + ACP | cytosol | - | MEint4252_CDS_2301 | -
malonyl-ACP:[acyl-carrier-protein] transferase | Malonyl-CoA + ACP <-> Malonyl-acyl-carrierprotein- | cytosol | 2.3.1.39, 2.3.1.85, 2.3.1.86 | MEint4252_CDS_2301 | -
butyryl-[acyl-carrier protein]:malonyl-[acyl-carrier-protein] | Butyryl-ACP + Malonyl-acyl-carrierprotein- -> 3-Oxohexanoyl-[acp] + ACP | cytosol | 2.3.1.179, 2.3.1.180, 2.3.1.41 | MEint4252_CDS_2300 and MEint4252_CDS_2298 | -
(3R)-3-Hydroxyhexanoyl-[acyl-carrier-protein]:NADP+ oxidoreductase | D-3-Hydroxyhexanoyl-[acp] <-> 3-Oxohexanoyl-[acp] | cytosol | 1.1.1.100, 2.3.1.85, 2.3.1.86 | MEint4252_CDS_1373 or MEint4252_CDS_1856 or MEint4252_CDS_1223 or MEint4252_CDS_1220 or MEint4252_CDS_2221 or MEint4252_CDS_2057 or MEint4252_CDS_1868 or MEint4252_CDS_1212 or MEint4252_CDS_2225 | -
acetyl-CoA:[acyl-carrier-protein] S-acetyltransferase | ACP <-> Acetyl-ACP | cytosol | 2.3.1.179, 2.3.1.180, 2.3.1.38 | MEint4252_CDS_2300 and MEint4252_CDS_2298 | -
Acyl-[acyl-carrier-protein]:malonyl-[acyl-carrier-protein] | Malonyl-acyl-carrierprotein- + Acetyl-ACP -> Acetoacetyl-ACP + ACP | cytosol | 2.3.1.179, 2.3.1.180, 2.3.1.41 | MEint4252_CDS_2300 and MEint4252_CDS_2298 | -
(3R)-3-Hydroxybutanoyl-[acyl-carrier protein]:NADP+ oxidoreductase | (R)-3-Hydroxybutanoyl-[acyl-carrier protein] <-> Acetoacetyl-ACP | cytosol | 1.1.1.100, 2.3.1.85, 2.3.1.86 | MEint4252_CDS_1373 or MEint4252_CDS_1856 or MEint4252_CDS_1223 or MEint4252_CDS_1220 or MEint4252_CDS_2221 or MEint4252_CDS_2057 or MEint4252_CDS_1868 or MEint4252_CDS_1212 or MEint4252_CDS_2225 | -
hexanoyl-[acyl-carrier protein]:malonyl-[acyl-carrier-protein] | Hexanoyl-ACP + Malonyl-acyl-carrierprotein- -> 3-oxooctanoyl-acp + ACP | cytosol | 2.3.1.179, 2.3.1.180, 2.3.1.41 | MEint4252_CDS_2300 and MEint4252_CDS_2298 | -
(3R)-3-Hydroxyoctanoyl-[acyl-carrier-protein]:NADP+ oxidoreductase | (R)-3-Hydroxyoctanoyl-[acyl-carrier protein] <-> 3-oxooctanoyl-acp | cytosol | 1.1.1.100, 2.3.1.85, 2.3.1.86 | MEint4252_CDS_1373 or MEint4252_CDS_1856 or MEint4252_CDS_1223 or MEint4252_CDS_1220 or MEint4252_CDS_2221 or MEint4252_CDS_2057 or MEint4252_CDS_1868 or MEint4252_CDS_1212 or MEint4252_CDS_2225 | -
dodecanoyl-[acyl-carrier-protein]:malonyl-[acyl-carrier-protein] | Dodecanoyl-ACP + Malonyl-acyl-carrierprotein- -> 3-oxotetradecanoyl-acp + ACP | cytosol | 2.3.1.179, 2.3.1.180, 2.3.1.41 | MEint4252_CDS_2300 and MEint4252_CDS_2298 | -
(3R)-3-Hydroxytetradecanoyl-[acyl-carrier-protein]:NADP+ | HMA <-> 3-oxotetradecanoyl-acp | cytosol | 1.1.1.100, 2.3.1.85, 2.3.1.86 | MEint4252_CDS_1373 or MEint4252_CDS_1856 or MEint4252_CDS_1223 or MEint4252_CDS_1220 or MEint4252_CDS_2221 or MEint4252_CDS_2057 or MEint4252_CDS_1868 or MEint4252_CDS_1212 or MEint4252_CDS_2225 | -
Decanoyl-[acyl-carrier protein]:malonyl-[acyl-carrier-protein] | Decanoyl-ACP + Malonyl-acyl-carrierprotein- -> 3-oxododecanoyl-acp + ACP | cytosol | 2.3.1.179, 2.3.1.180, 2.3.1.41 | MEint4252_CDS_2300 and MEint4252_CDS_2298 | -
(3R)-3-Hydroxydodecanoyl-[acyl-carrier-protein]:NADP+ oxidoreductase | D-3-Hydroxydodecanoyl-[acp] <-> 3-oxododecanoyl-acp | cytosol | 1.1.1.100, 2.3.1.85, 2.3.1.86 | MEint4252_CDS_1373 or MEint4252_CDS_1856 or MEint4252_CDS_1223 or MEint4252_CDS_1220 or MEint4252_CDS_2221 or MEint4252_CDS_2057 or MEint4252_CDS_1868 or MEint4252_CDS_1212 or MEint4252_CDS_2225 | -
Tetradecanoyl-[acyl-carrier protein]:malonyl-[acyl-carrier-protein] | Myristoyl-ACP + Malonyl-acyl-carrierprotein- -> 3-oxohexadecanoyl-acp + ACP | cytosol | 2.3.1.179, 2.3.1.180, 2.3.1.41 | MEint4252_CDS_2300 and MEint4252_CDS_2298 | -
(3R)-3-Hydroxypalmitoyl-[acyl-carrier-protein]:NADP+ oxidoreductase | R-3-hydroxypalmitoyl-acyl-carrierprotein- <-> 3-oxohexadecanoyl-acp | cytosol | 1.1.1.100, 2.3.1.85, 2.3.1.86 | MEint4252_CDS_1373 or MEint4252_CDS_1856 or MEint4252_CDS_1223 or MEint4252_CDS_1220 or MEint4252_CDS_2221 or MEint4252_CDS_2057 or MEint4252_CDS_1868 or MEint4252_CDS_1212 or MEint4252_CDS_2225 | -
Octanoyl-[acyl-carrier protein]:malonyl-[acyl-carrier-protein] | Octanoyl-ACP + Malonyl-acyl-carrierprotein- -> 3-oxodecanoyl-acp + ACP | cytosol | 2.3.1.179, 2.3.1.180, 2.3.1.41 | MEint4252_CDS_2300 and MEint4252_CDS_2298 | -
(3R)-3-Hydroxydecanoyl-[acyl-carrier-protein]:NADP+ oxidoreductase | (R)-3-Hydroxydecanoyl-[acyl-carrier protein] <-> 3-oxodecanoyl-acp | cytosol | 1.1.1.100, 2.3.1.85, 2.3.1.86 | MEint4252_CDS_1373 or MEint4252_CDS_1856 or MEint4252_CDS_1223 or MEint4252_CDS_1220 or MEint4252_CDS_2221 or MEint4252_CDS_2057 or MEint4252_CDS_1868 or MEint4252_CDS_1212 or MEint4252_CDS_2225 | -
Dodecanoyl-[acyl-carrier protein]:malonyl-CoA | (2E)-Dodecenoyl-[acp] -> Dodecanoyl-ACP | cytosol | 1.3.1.9, 2.3.1.86 | MEint4252_CDS_1213 | -
Butyryl-[acyl-carrier protein]:malonyl-CoA | But-2-enoyl-[acyl-carrier protein] -> Butyryl-ACP | cytosol | 1.3.1.9, 2.3.1.86 | MEint4252_CDS_1213 | -
Octanoyl-[acyl-carrier protein]:malonyl-CoA | (2E)-Octenoyl-[acp] -> Octanoyl-ACP | cytosol | 1.3.1.9, 2.3.1.86 | MEint4252_CDS_1213 | -
Tetradecanoyl-[acyl-carrier protein]:malonyl-CoA | (2E)-Tetradecenoyl-[acp] -> Myristoyl-ACP | cytosol | 1.3.1.9, 2.3.1.86 | MEint4252_CDS_1213 | -
Hexanoyl-[acyl-carrier protein]:malonyl-CoA | (2E)-Hexenoyl-[acp] -> Hexanoyl-ACP | cytosol | 1.3.1.9, 2.3.1.86 | MEint4252_CDS_1213 | -
Palmitate:CoA ligase (AMP-forming) | Palmitate -> Palmitoyl-CoA | cytosol | 6.2.1.3 | MEint4252_CDS_1919 or MEint4252_CDS_2271 | -
Decanoyl-[acyl-carrier protein]:malonyl-CoA | (2E)-Decenoyl-[acp] -> Decanoyl-ACP | cytosol | 1.3.1.9, 2.3.1.86 | MEint4252_CDS_1213 | -

Subsystem: Fatty acid biosynthesis